One subsystem of 28131.19 (emmamglass/ProbioticsAndWomensHealth), a genome-scale metabolic model of Prevotella intermedia: 41 reactions and 10 genes.
The model file names no subsystems; reactions are grouped by the subsystem or pathway that their identifiers have in BiGG, VMH, KEGG or MetaCyc, so a group may be only a fragment of its pathway.
Gene identifiers with a prefix, such as pit:PIN17_A0626, appear to be sequence matches in KEGG and can belong to other species.

1. Acyl-Coenzyme A Ligase, EC 6.2.1.3
   CoA + Palmitate + ATP -> AMP + Palmitoyl-CoA + PPi + H+  (cytosol)
   Genes: pit:PIN17_A0626 or pit:PIN17_A1268 or bgm:CAL15_20670

2. C-acyltransferase(decarboxylating, oxoacyl- and enoyl-reducing), EC 1.3.1.9, 2.3.1.86
   NAD + Myristoyl-ACP <-> (2E)-Tetradecenoyl-[acp] + NADH + 2 H+  (cytosol)
   Genes: pit:PIN17_A1071

3. C-acyltransferase(decarboxylating, oxoacyl- and enoyl-reducing and, EC 1.3.1.10, 2.3.1.85
   NADP + Myristoyl-ACP <-> NADPH + 2 H+ + (2E)-Tetradecenoyl-[acp]  (cytosol)
   Genes: pit:PIN17_A1071

4. Fatty-Acid Synthase, EC 2.3.1.85, 2.3.1.86, 4.2.1.59
   HMA <-> H2O + (2E)-Tetradecenoyl-[acp]  (cytosol)
   Genes: pit:PIN17_A1656

5. Fatty-Acid Synthase, EC 2.3.1.85, 2.3.1.86, 4.2.1.58
   (R)-3-Hydroxyoctanoyl-[acyl-carrier protein] <-> H2O + (2E)-Octenoyl-[acp]  (cytosol)
   Genes: pit:PIN17_A1656

6. Enoyl-[Acyl-Carrier-Protein] Reductase (Nadph) (N-C8:0), EC 1.3.1.10, 1.3.1.39, 2.3.1.85
   (2E)-Octenoyl-[acp] + NADPH + H+ <-> NADP + Octanoyl-ACP  (cytosol)
   Genes: pit:PIN17_A1071

7. 3-oxo-decanoyl-[acyl-carrier protein] synthase, EC 2.3.1.179, 2.3.1.180, 2.3.1.41
   Octanoyl-ACP + Malonyl-acyl-carrierprotein- <-> 3-oxodecanoyl-acp + CO2 + ACP  (cytosol)
   Genes: pit:PIN17_A0547

8. (3R)-3-Hydroxydecanoyl-[acyl-carrier-protein]:NADP+ oxidoreductase, EC 1.1.1.100, 2.3.1.85, 2.3.1.86
   NADP + (R)-3-Hydroxydecanoyl-[acyl-carrier protein] <-> NADPH + H+ + 3-oxodecanoyl-acp  (cytosol)
   Genes: pit:PIN17_0326 or bstl:BBJ41_16860

9. 3-oxo-hexanoyl-[acyl-carrier protein] synthase, EC 2.3.1.179, 2.3.1.180, 2.3.1.41
   Butyryl-ACP + Malonyl-acyl-carrierprotein- <-> 3-Oxohexanoyl-[acp] + CO2 + ACP  (cytosol)
   Genes: pit:PIN17_A0547

10. 3-Hydroxyhexanoyl-[Acyl-Carrier Protein] Reductase, EC 1.1.1.100, 2.3.1.85, 2.3.1.86
   NADP + D-3-Hydroxyhexanoyl-[acp] <-> NADPH + 3-Oxohexanoyl-[acp]  (cytosol)
   Genes: pit:PIN17_0326 or bstl:BBJ41_16860

11. 3-oxoacyl-[acyl-carrier-protein] synthase, EC 2.3.1.179, 2.3.1.180, 2.3.1.41
   Myristoyl-ACP + Malonyl-acyl-carrierprotein- <-> 3-oxohexadecanoyl-acp + CO2 + ACP  (cytosol)
   Genes: pit:PIN17_A0547

12. (3R)-3-Hydroxypalmitoyl-[acyl-carrier-protein]:NADP+ oxidoreductase, EC 1.1.1.100, 2.3.1.85, 2.3.1.86
   NADP + 2 H+ + R-3-hydroxypalmitoyl-acyl-carrierprotein- <-> NADPH + 3-oxohexadecanoyl-acp  (cytosol)
   Genes: pit:PIN17_0326 or bstl:BBJ41_16860

13. Beta-Ketoacyl-Acp Synthetase, EC 2.3.1.179, 2.3.1.180, 2.3.1.41
   Dodecanoyl-ACP + Malonyl-acyl-carrierprotein- <-> 3-oxotetradecanoyl-acp + CO2 + ACP  (cytosol)
   Genes: pit:PIN17_A0547

14. 3-Oxo-Meristoyl-[Acyl-Carrier Protein] Reductase, EC 1.1.1.100, 2.3.1.85, 2.3.1.86
   NADP + HMA <-> NADPH + 3-oxotetradecanoyl-acp  (cytosol)
   Genes: pit:PIN17_0326 or bstl:BBJ41_16860

15. 3-oxo-octanoyl-[acyl-carrier protein] synthase, EC 2.3.1.179, 2.3.1.180, 2.3.1.41
   Hexanoyl-ACP + H+ + Malonyl-acyl-carrierprotein- <-> 3-oxooctanoyl-acp + CO2 + ACP  (cytosol)
   Genes: pit:PIN17_A0547

16. (3R)-3-Hydroxyoctanoyl-[acyl-carrier-protein]:NADP+ oxidoreductase, EC 1.1.1.100, 2.3.1.85, 2.3.1.86
   NADP + (R)-3-Hydroxyoctanoyl-[acyl-carrier protein] <-> NADPH + H+ + 3-oxooctanoyl-acp  (cytosol)
   Genes: pit:PIN17_0326 or bstl:BBJ41_16860

17. Acetoacetyl-[Acyl-Carrier Protein] Synthase, EC 2.3.1.179, 2.3.1.180, 2.3.1.41
   Acetyl-ACP + Malonyl-acyl-carrierprotein- <-> Acetoacetyl-ACP + CO2 + ACP  (cytosol)
   Genes: pit:PIN17_A0547

18. (3R)-3-Hydroxybutanoyl-[acyl-carrier protein]:NADP+ oxidoreductase, EC 1.1.1.100, 2.3.1.85, 2.3.1.86
   NADP + (R)-3-Hydroxybutanoyl-[acyl-carrier protein] <-> NADPH + Acetoacetyl-ACP  (cytosol)
   Genes: pit:PIN17_0326 or bstl:BBJ41_16860

19. 3-oxo-dodecanoyl-[acyl-carrier protein] synthase, EC 2.3.1.179, 2.3.1.180, 2.3.1.41
   Decanoyl-ACP + Malonyl-acyl-carrierprotein- <-> 3-oxododecanoyl-acp + CO2 + ACP  (cytosol)
   Genes: pit:PIN17_A0547

20. 3-Oxo-Dodecanoyl-[Acyl-Carrier Protein] Reductase, EC 1.1.1.100, 2.3.1.85, 2.3.1.86
   NADP + D-3-Hydroxydodecanoyl-[acp] <-> NADPH + 3-oxododecanoyl-acp  (cytosol)
   Genes: pit:PIN17_0326 or bstl:BBJ41_16860

21. 3-Oxoacyl-[Acyl-Carrier-Protein] Synthase Homolog, EC 2.3.1.-, 2.3.1.179, 2.3.1.41
   hexadecanoyl-acp + H+ + Malonyl-acyl-carrierprotein- <-> 3-Oxostearoyl-[acp] + CO2 + ACP  (cytosol)
   Genes: pit:PIN17_A0547

22. FabD, EC 2.3.1.39, 2.3.1.85, 2.3.1.86
   Malonyl-CoA + H+ + ACP <-> CoA + Malonyl-acyl-carrierprotein-  (cytosol)
   Genes: pit:PIN17_A1272

23. Fatty-Acyl-Acp Hydrolase (N-C8:0), EC 3.1.2.-, 3.1.2.14
   H2O + Octanoyl-ACP <-> octanoate + H+ + ACP  (cytosol)
   Genes: pit:PIN17_A1361

24. Fatty-Acyl-Acp Hydrolase (N-C10:0), EC 3.1.2.-, 3.1.2.14
   H2O + Decanoyl-ACP <-> Decanoate + H+ + ACP  (cytosol)
   Genes: pit:PIN17_A1361

25. 3.1.2.21-RXN, EC 3.1.2.14
   H2O + Dodecanoyl-ACP <-> ddca + H+ + ACP  (cytosol)
   Genes: pit:PIN17_A1361

26. Trans Oct-2-Enoyl-[Acp] Reductase, EC 1.3.1.9, 2.3.1.86
   NAD + Octanoyl-ACP <-> NADH + H+ + (2E)-Octenoyl-[acp]  (cytosol)
   Genes: pit:PIN17_A1071

27. Fatty-Acid Synthase, EC 2.3.1.85, 2.3.1.86, 4.2.1.58
   D-3-Hydroxyhexanoyl-[acp] <-> H2O + (2E)-Hexenoyl-[acp]  (cytosol)
   Genes: pit:PIN17_A1656

28. Enoyl-[Acyl-Carrier-Protein] Reductase (Nadph) (N-C6:0), EC 1.3.1.10, 1.3.1.39, 2.3.1.85
   (2E)-Hexenoyl-[acp] + NADPH + H+ <-> NADP + Hexanoyl-ACP  (cytosol)
   Genes: pit:PIN17_A1071

29. Trans Hex-2-Enoyl-[Acp]-Reductase, EC 1.3.1.9, 2.3.1.86
   NAD + Hexanoyl-ACP <-> NADH + H+ + (2E)-Hexenoyl-[acp]  (cytosol)
   Genes: pit:PIN17_A1071

30. Fatty-Acid Synthase, EC 2.3.1.85, 2.3.1.86, 4.2.1.58
   (R)-3-Hydroxydecanoyl-[acyl-carrier protein] <-> H2O + H+ + (2E)-Decenoyl-[acp]  (cytosol)
   Genes: pit:PIN17_A1656

31. 2enoyl-acp reductase (c10:0), EC 1.3.1.9, 2.3.1.86
   NAD + Decanoyl-ACP <-> (2E)-Decenoyl-[acp] + NADH + 2 H+  (cytosol)
   Genes: pit:PIN17_A1071

32. Enoyl-[Acyl-Carrier-Protein] Reductase (Nadph) (N-C10:0), EC 1.3.1.10, 2.3.1.85
   NADPH + 2 H+ + (2E)-Decenoyl-[acp] <-> NADP + Decanoyl-ACP  (cytosol)
   Genes: pit:PIN17_A1071

33. Crotonoyl-[Acyl-Carrier-Protein] Hydratase, EC 4.2.1.58
   (R)-3-Hydroxybutanoyl-[acyl-carrier protein] <-> H2O + But-2-enoyl-[acyl-carrier protein]  (cytosol)
   Genes: pit:PIN17_A1656

34. 2enoyl-acp reductase (c4:0), EC 1.3.1.9, 2.3.1.86
   NAD + Butyryl-ACP <-> But-2-enoyl-[acyl-carrier protein] + NADH + 2 H+  (cytosol)
   Genes: pit:PIN17_A1071

35. Enoyl-[Acyl-Carrier-Protein] Reductase (Nadph) (N-C4:0), EC 1.3.1.10
   NADPH + 2 H+ + But-2-enoyl-[acyl-carrier protein] <-> NADP + Butyryl-ACP  (cytosol)
   Genes: pit:PIN17_A1071

36. Fatty-Acid Synthase, EC 2.3.1.85, 2.3.1.86, 4.2.1.58
   D-3-Hydroxydodecanoyl-[acp] <-> H2O + (2E)-Dodecenoyl-[acp]  (cytosol)
   Genes: pit:PIN17_A1656

37. Trans Dodec-2-Enoyl-[Acp] Reductase, EC 1.3.1.9, 2.3.1.86
   NAD + Dodecanoyl-ACP <-> (2E)-Dodecenoyl-[acp] + NADH + 2 H+  (cytosol)
   Genes: pit:PIN17_A1071

38. Enoyl-[Acyl-Carrier-Protein] Reductase (Nadph) (N-C12:0), EC 1.3.1.10, 1.3.1.39, 2.3.1.85
   NADPH + 2 H+ + (2E)-Dodecenoyl-[acp] <-> NADP + Dodecanoyl-ACP  (cytosol)
   Genes: pit:PIN17_A1071

39. Fatty-Acid Synthase, EC 2.3.1.85, 2.3.1.86, 4.2.1.61
   R-3-hydroxypalmitoyl-acyl-carrierprotein- + 2 H+ <-> H2O + (2E)-Hexadecenoyl-[acp]  (cytosol)
   Genes: pit:PIN17_A1656

40. Hexadecanoyl-[Acyl-Carrier Protein:Malonyl-Coa, EC 1.3.1.10, 2.3.1.85
   (2E)-Hexadecenoyl-[acp] + NADPH + H+ <-> NADP + hexadecanoyl-acp  (cytosol)
   Genes: pit:PIN17_A1071

41. 2enoyl-acp reductase (c16:0), EC 1.3.1.9, 2.3.1.86
   NAD + hexadecanoyl-acp <-> NADH + H+ + (2E)-Hexadecenoyl-[acp]  (cytosol)
   Genes: pit:PIN17_A1071

Subsystem: Fatty acid biosynthesis